bin34.mdl (vicru93/Community-scale-metabolic-modelling-in-AD): Glycine, serine and threonine metabolism
Organism: an organism or community that the file does not name
17 reactions and 40 genes.
The model file names no subsystems; reactions are grouped by the subsystem or pathway that their identifiers have in BiGG, VMH, KEGG or MetaCyc, so a group may be only a fragment of its pathway.

1. dihydrolipoylprotein:NAD+ oxidoreductase (rxn06493_c0), EC 1.8.1.4
   NAD + Dihydrolipolprotein ⇌ NADH + H+ + Lipoylprotein  (cytosol)
   Genes: bin34.fa_assembly.RAST.CDS.1561 and bin34.fa_assembly.RAST.CDS.1561_mRNA
   KEGG R03815; MetaNetX MNXR100069

2. ATP:L-aspartate 4-phosphotransferase (rxn00337_c0), EC 2.7.2.4
   ATP + L-Aspartate ⇌ ADP + 4-Phospho-L-aspartate  (cytosol)
   Genes: bin34.fa_assembly.RAST.CDS.380_mRNA and bin34.fa_assembly.RAST.CDS.380
   Rhea 23779; KEGG R00480; MetaNetX MNXR96085

3. L-Aspartate-4-semialdehyde:NADP+ oxidoreductase (phosphorylating) (rxn01643_c0), EC 1.2.1.11
   NADPH + H+ + 4-Phospho-L-aspartate → NADP + Phosphate + L-Aspartate4-semialdehyde  (cytosol)
   Genes: bin34.fa_assembly.RAST.CDS.383_mRNA and bin34.fa_assembly.RAST.CDS.1341_mRNA and bin34.fa_assembly.RAST.CDS.383 and bin34.fa_assembly.RAST.CDS.1341
   Rhea 24287; KEGG R02291; MetaNetX MNXR96039

4. L-Homoserine:NAD+ oxidoreductase (rxn01301_c0), EC 1.1.1.3
   NAD + L-Homoserine ⇌ NADH + H+ + L-Aspartate4-semialdehyde  (cytosol)
   Genes: bin34.fa_assembly.RAST.CDS.2152_mRNA and bin34.fa_assembly.RAST.CDS.1930_mRNA and bin34.fa_assembly.RAST.CDS.2152 and bin34.fa_assembly.RAST.CDS.1930 and bin34.fa_assembly.RAST.CDS.1274 and bin34.fa_assembly.RAST.CDS.1274_mRNA
   Rhea 15760; KEGG R01773; MetaNetX MNXR100735

5. L-Homoserine:NADP+ oxidoreductase (rxn01302_c0), EC 1.1.1.3
   NADP + L-Homoserine ⇌ NADPH + H+ + L-Aspartate4-semialdehyde  (cytosol)
   Genes: bin34.fa_assembly.RAST.CDS.2152_mRNA and bin34.fa_assembly.RAST.CDS.1930_mRNA and bin34.fa_assembly.RAST.CDS.2152 and bin34.fa_assembly.RAST.CDS.1930 and bin34.fa_assembly.RAST.CDS.1274 and bin34.fa_assembly.RAST.CDS.1274_mRNA
   Rhea 15759, 15763; KEGG R01775; MetaNetX MNXR100734

6. L-2,4-diaminobutyrate:2-oxoglutarate 4-aminotransferase (rxn04786_c0), EC 2.6.1.76, 2.6.1.-
   L-Glutamate + L-Aspartate4-semialdehyde ⇌ 2-Oxoglutarate + L-2,4-Diaminobutyrate  (cytosol)
   Genes: bin34.fa_assembly.RAST.CDS.2014 and bin34.fa_assembly.RAST.CDS.2014_mRNA
   Rhea 11163; KEGG R06977; MetaNetX MNXR97074

7. L-2,4-diaminobutyrate acetyltransferase (rxn04787_c0), EC 2.3.1.178
   Acetyl-CoA + L-2,4-Diaminobutyrate → CoA + H+ + N-gamma-Acetyldiaminobutyrate  (cytosol)
   Genes: bin34.fa_assembly.RAST.CDS.2015_mRNA and bin34.fa_assembly.RAST.CDS.2015
   Rhea 16904; KEGG R06978; MetaNetX MNXR110695

8. Ectoine hydro-lyase (rxn04788_c0), EC 4.2.1.108
   N-gamma-Acetyldiaminobutyrate ⇌ H2O + Ectoine  (cytosol)
   Genes: bin34.fa_assembly.RAST.CDS.2013_mRNA and bin34.fa_assembly.RAST.CDS.2013
   Rhea 17284; KEGG R06979; MetaNetX MNXR110696

9. L-2,4-diaminobutanoate carboxy-lyase (rxn07465_c0), EC 4.1.1.86
   H+ + L-2,4-Diaminobutyrate → CO2 + 1,3-Propanediamine  (cytosol)
   Rhea 15690, 15692; KEGG R07650; MetaNetX MNXR111249

10. 3-Phospho-D-glycerate:NAD+ 2-oxidoreductase (rxn01101_c0), EC 1.1.1.95
   NAD + 3-Phosphoglycerate ⇌ NADH + H+ + 3-Phosphonooxypyruvate  (cytosol)
   Genes: bin34.fa_assembly.RAST.CDS.1308_mRNA and bin34.fa_assembly.RAST.CDS.1308
   Rhea 12644; KEGG R01513; MetaNetX MNXR132639, MNXR102527

11. choline dehydrogenase (rxn10770_c0), EC 1.1.1.1
   NAD + Choline ⇌ NADH + H+ + Betaine aldehyde  (cytosol)
   Genes: bin34.fa_assembly.RAST.CDS.1548 and bin34.fa_assembly.RAST.CDS.768
   Rhea 33052, 33054; KEGG R08557; MetaNetX MNXR96697

12. ATP:L-homoserine O-phosphotransferase (rxn01300_c0), EC 2.7.1.39
   ATP + L-Homoserine → ADP + H+ + O-Phospho-L-homoserine  (cytosol)
   Rhea 13988; KEGG R01771; MetaNetX MNXR100737

13. O-phospho-L-homoserine phosphate-lyase (adding water;L-threonine-forming) (rxn01069_c0), EC 4.2.99.2, 4.2.3.1
   H2O + O-Phospho-L-homoserine → Phosphate + L-Threonine  (cytosol)
   Genes: bin34.fa_assembly.RAST.CDS.2109 and bin34.fa_assembly.RAST.CDS.2109_mRNA
   Rhea 10841, 10843; KEGG R01466; MetaNetX MNXR104846

14. L-threonine ammonia-lyase (2-oxobutanoate-forming) (rxn00737_c0), EC 4.3.1.19
   L-Threonine → NH3 + 2-Oxobutyrate  (cytosol)
   Rhea 22109, 22111; KEGG R00996; MetaNetX MNXR104714

15. 5,10-Methylenetetrahydrofolate:glycine hydroxymethyltransferase (rxn00692_c0), EC 2.1.2.1
   H2O + Glycine + 5-10-Methylenetetrahydrofolate ⇌ L-Serine + Tetrahydrofolate  (cytosol)
   Genes: bin34.fa_assembly.RAST.CDS.1573 and bin34.fa_assembly.RAST.CDS.1573_mRNA
   Rhea 15484; KEGG R00945; MetaNetX MNXR141852, MNXR139018

16. L-Serine:glyoxylate aminotransferase (rxn00424_c0), EC 2.6.1.45
   Glyoxalate + L-Serine ⇌ Glycine + Hydroxypyruvate  (cytosol)
   Genes: bin34.fa_assembly.RAST.CDS.290_mRNA and bin34.fa_assembly.RAST.CDS.290 and bin34.fa_assembly.RAST.CDS.291_mRNA and bin34.fa_assembly.RAST.CDS.291
   Rhea 19128; KEGG R00588; MetaNetX MNXR104361

17. L-serine hydro-lyase [adding 1-C-(indol-3-yl)glycerol 3-phosphate; L-tryptophan and glyceraldehyde-3-phosphate-forming] (rxn01964_c0), EC 4.2.1.20
   L-Serine + Indoleglycerol phosphate → H2O + L-Tryptophan + Glyceraldehyde3-phosphate  (cytosol)
   Genes: bin34.fa_assembly.RAST.CDS.1553_mRNA and bin34.fa_assembly.RAST.CDS.1553 and bin34.fa_assembly.RAST.CDS.1554 and bin34.fa_assembly.RAST.CDS.431 and bin34.fa_assembly.RAST.CDS.430 and bin34.fa_assembly.RAST.CDS.1554_mRNA and bin34.fa_assembly.RAST.CDS.430_mRNA and bin34.fa_assembly.RAST.CDS.431_mRNA
   Rhea 10535, 10533; KEGG R02722; MetaNetX MNXR104343